ubiquinol-9 biosynthesis (eukaryotic) in Enterobacter hormaechei
Subsystem of Enterobacter-Hormaechei (paromita98/RECONSTRUCTION-OF-GENOME-SCALE-METABOLIC-MODEL), a genome-scale metabolic model of Enterobacter hormaechei. It holds 13 reactions and 4 genes.

reaction | equation | compartment | EC | gene rule | PMID
S-adenosyl-L-methionine:3-hexaprenyl-4,5-dihydroxylate O-methyltransferase | S-Adenosyl-L-methionine + 3-Hexaprenyl-4,5-dihydroxybenzoate <=> H+ + S-Adenosyl-homocysteine + 3-Hexaprenyl-4-hydroxy-5-methoxybenzoate | cytosol | 2.1.1.114 | NZ_CP035385_1_3244490_3245215 | -
S-adenosyl-L-methionine:2-nonaprenyl-3-methyl-5-hydroxy-6-methoxy-1,4-benzoquinone 3-O-methyltransferase | S-Adenosyl-L-methionine + 3-Demethylubiquinone-9 <=> S-Adenosyl-homocysteine + Ubiquinone-9 | cytosol | 2.1.1.64 | NZ_CP035385_1_3244493_3245200 | -
5-demethylubiquinone-8 methyltransferase | S-Adenosyl-L-methionine + 2-Octaprenyl-3-methyl-5-hydroxy-6-methoxy-1,4-benzoquinol <=> H+ + S-Adenosyl-homocysteine + Ubiquinol-8 | cytosol | 2.1.1.64 | NZ_CP035385_1_3244493_3245200 | -
3-demethylubiquinone-9 3-o-methyltransferase | S-Adenosyl-L-methionine + 2-Octaprenyl-3-methyl-5-hydroxy-6-methoxy-1,4-benzoquinone <=> H+ + S-Adenosyl-homocysteine + Ubiquinone-8 | cytosol | 2.1.1.64 | NZ_CP035385_1_3244493_3245200 | -
S-adenosyl-L-methionine:2-hexaprenyl-3-methyl-5-hydroxy-6-methoxy-1,4-benzoquinone 3-O-methyltransferase | S-Adenosyl-L-methionine + 2-Hexaprenyl-3-methyl-5-hydroxy-6-methoxy-1,4-benzoquinone <=> S-Adenosyl-homocysteine + Ubiquinone-6 | cytosol | 2.1.1.114 | NZ_CP035385_1_3244490_3245215 | -
S-adenosyl-L-methionine:3-Polyprenyl-4,5-dihydroxylate5-O-methyltransferase | S-Adenosyl-L-methionine + 3-Polyprenyl-4,5-dihydroxybenzoate <=> H+ + S-Adenosyl-homocysteine + 3-Polyprenyl-4-hydroxy-5-methoxybenzoate | cytosol | 2.1.1.114 | NZ_CP035385_1_3244490_3245215 | -
R08781 | S-Adenosyl-L-methionine + 2-Polyprenyl-3-methyl-5-hydroxy-6-methoxy-1,4-benzoquinone <=> H+ + S-Adenosyl-homocysteine + Q | cytosol | 2.1.1.64 | NZ_CP035385_1_3244493_3245200 | -
rxn03391 | S-Adenosyl-L-methionine + 2-Hexaprenyl-6-methoxy-1,4-benzoquinone => H+ + S-Adenosyl-homocysteine + 2-Hexaprenyl-3-methyl-6-methoxy-1,4-benzoquinone | cytosol | 2.1.1.201 | NZ_CP035385_1_210715_211467 | -
rxn03397_c0 | S-Adenosyl-L-methionine + 2-Octaprenyl-6-methoxy-1,4-benzoquinone => H+ + S-Adenosyl-homocysteine + 2-Octaprenyl-3-methyl-6-methoxy-1,4-benzoquinone | cytosol | 2.1.1.201 | NZ_CP035385_1_210715_211467 | -
rxn03894 | 4-Hydroxybenzoate + all-trans-Hexaprenyl diphosphate => PPi + H+ + 3-Hexaprenyl-4-hydroxybenzoate | cytosol | 2.5.1.39 | NZ_CP035385_1_312536_313396 | -
solanesyl-diphosphate:4-hydroxybenzoate nonaprenyltransferase | 4-Hydroxybenzoate + Solanesyl diphosphate => PPi + H+ + Nonaprenyl-4-hydroxybenzoate | cytosol | 2.5.1.39 | NZ_CP035385_1_312536_313396 | -
2-Octaprenyl-6-methoxy-benzoquinol methylase | S-Adenosyl-L-methionine + 2-Octaprenyl-6-methoxy-1,4-benzoquinol => H+ + S-Adenosyl-homocysteine + 2-Octaprenyl3-methyl-6-methoxy- 1,4-benzoquinol | cytosol | 2.1.1.201 | NZ_CP035385_1_210715_211467 | -
R08774 | S-Adenosyl-L-methionine + 2-Polyprenyl-6-methoxy-1,4-benzoquinone => H+ + S-Adenosyl-homocysteine + 2-Polyprenyl-3-methyl-6-methoxy-1,4-benzoquinone | cytosol | 2.1.1.201 | NZ_CP035385_1_210715_211467 | -

Genes: NZ_CP035385_1_3244490_3245215, NZ_CP035385_1_210715_211467, NZ_CP035385_1_312536_313396, NZ_CP035385_1_3244493_3245200